One subsystem of filtered-Reactions.tbl (DriesClose/Validation-PaRMMoSaHN), a genome-scale metabolic model of an organism or community that the file does not name: 20 reactions and 6 genes.

reaction | equation | compartment | EC | gene rule | PMID
Ethanol:NAD+ oxidoreductase | NAD + Ethanol ⇌ H+ + NADH + Acetaldehyde | cytosol | 1.1.1.1 | MAHDIM_12250 | -
Glycerol:NAD+ oxidoreductase | NAD + Glycerol ⇌ H+ + NADH + D-Glyceraldehyde | cytosol | 1.1.1.1 | MAHDIM_01965 or MAHDIM_02315 or MAHDIM_07010 or MAHDIM_10890 or MAHDIM_12250 | -
L-Leucine:2-oxoglutarate aminotransferase | 2-Oxoglutarate + L-Leucine ⇌ L-Glutamate + 4MOP | cytosol | 2.6.1.42 | MAHDIM_07335 | -
L-Valine:2-oxoglutarate aminotransferase | 2-Oxoglutarate + L-Valine ⇌ L-Glutamate + 3-Methyl-2-oxobutanoate | cytosol | 2.6.1.42 | MAHDIM_07335 | -
L-Isoleucine:2-oxoglutarate aminotransferase | 2-Oxoglutarate + L-Isoleucine ⇌ L-Glutamate + 3MOP | cytosol | 2.6.1.42 | MAHDIM_07335 | -
Retinol:NAD+ oxidoreductase | NAD + Retinol ⇌ H+ + NADH + Retinal | cytosol | 1.1.1.1 | MAHDIM_12250 | -
Propane-1,3-diol:NAD+ 1-oxidoreductase | H+ + NADH + Propanal ⇌ NAD + Optal | cytosol | 1.1.1.1 | MAHDIM_12250 | -
Phenylethylalcohol:NAD+ oxidoreductase | NAD + 2-phenylethanol ⇌ H+ + NADH + alpha-Tolualdehyde | cytosol | 1.1.1.1 | MAHDIM_12250 | -
4-Hydroxyphenylethanol:NAD+ oxidoreductase | NAD + Tyrosol ⇌ H+ + NADH + 4-Hydroxyphenylacetaldehyde | cytosol | 1.1.1.1 | MAHDIM_12250 | -
rxn03282 | NAD + 5beta-Cholestane-3alpha,7alpha,26-triol ⇌ H+ + NADH + 3alpha,7alpha-Dihydroxy-5beta-cholestan-26-al | cytosol | 1.1.1.1 | MAHDIM_12250 | -
3,4-Dihydroxyphenylethyleneglycol:NAD+ oxidoreductase | NAD + 3,4-Dihydroxyphenylethyleneglycol ⇌ H+ + NADH + 3,4-Dihydroxymandelaldehyde | cytosol | 1.1.1.1 | MAHDIM_12250 | -
3-Methylbutanol:NAD(P) oxidoreductase | NAD + Isoamyl alcohol ⇌ H+ + NADH + 3-Methylbutanal | cytosol | 1.1.1.1 | MAHDIM_12250 | -
1-hydroxymethylnaphthalene:NAD+ oxidoreductase | NAD + 1-Naphthalenemethanol ⇌ H+ + NADH + 1-Naphthaldehyde | cytosol | 1.1.1.1 | MAHDIM_12250 | -
(2-naphthyl)methanol:NAD+ oxidoreductase | NAD + (2-Naphthyl)methanol ⇌ H+ + NADH + 2-Naphthaldehyde | cytosol | 1.1.1.1 | MAHDIM_12250 | -
Trichloroethanol:NAD+ oxidoreductase | H+ + NADH + Chloral hydrate → H2O + NAD + Trichloroethanol | cytosol | 1.1.1.1 | MAHDIM_12250 | -
alcophosphamide:NAD+ oxidoreductase | H+ + NADH + Aldophosphamide ⇌ NAD + Alcophosphamide | cytosol | 1.1.1.1 | MAHDIM_12250 | -
2-phenyl-1,3-propanediol monocarbamate:NAD+ oxidoreductase | NAD + 2-Phenyl-1,3-propanediol monocarbamate ⇌ H+ + NADH + 3-Carbamoyl-2-phenylpropionaldehyde | cytosol | 1.1.1.1 | MAHDIM_12250 | -
4-hydroxy-5-phenyltetrahydro-1,3-oxazin-2-one:NAD+ oxidoreductase | NAD + 4-Hydroxy-5-phenyltetrahydro-1,3-oxazin-2-one ⇌ H+ + NADH + 5-Phenyl-1,3-oxazinane-2,4-dione | cytosol | 1.1.1.1 | MAHDIM_12250 | -
trans-3-Chloro-2-propene-1-ol:NAD+ oxidoreductase | NAD + trans-3-Chloro-2-propene-1-ol ⇌ H+ + NADH + 3-Chloroallyl aldehyde | cytosol | 1.1.1.1 | MAHDIM_12250 | -
cis-3-Chloro-2-propene-1-ol:NAD+ oxidoreductase | NAD + cis-3-Chloro-2-propene-1-ol ⇌ H+ + NADH + cis-3-Chloroallyl aldehyde | cytosol | 1.1.1.1 | MAHDIM_12250 | -

Genes: MAHDIM_12250, MAHDIM_01965, MAHDIM_02315, MAHDIM_07010, MAHDIM_10890, MAHDIM_07335

Subsystem: L-isoleucine degradation II